One subsystem of KBase model GCF_000270285.1, a genome-scale metabolic model of Eggerthella sp. YY7918: 3 reactions and 6 genes.
The model file names no subsystems; reactions are grouped by the subsystem or pathway that their identifiers have in BiGG, VMH, KEGG or MetaCyc, so a group may be only a fragment of its pathway.

1. (S)-3-Hydroxybutanoyl-CoA hydro-lyase, EC 4.2.1.-, 4.2.1.17, 4.2.1.55
   (S)-3-Hydroxybutyryl-CoA ⇌ H2O + Crotonyl-CoA  (cytosol)
   Genes: EGYY_RS01320 and EGYY_RS04575 and EGYY_RS06705 and EGYY_RS09830 and EGYY_RS08250 and EGYY_RS08180

2. Fatty acid oxidation (double bond on odd num. carbon), peroxisomal
   8 NADH + 9 Acetyl-CoA + 7 H2O2 + 9 H+ → 8 H2O + 8 NAD + 7 O2 + 8 CoA + Octadecenoyl-CoA  (cytosol)

3. Fatty acid oxidation (double bond on odd num. carbon), peroxisomal
   6 NADH + 7 Acetyl-CoA + 5 H2O2 + 7 H+ → 6 H2O + 6 NAD + 5 O2 + 6 CoA + Tetradecenoyl-CoA  (cytosol)

Genes: EGYY_RS01320, EGYY_RS04575, EGYY_RS06705, EGYY_RS09830, EGYY_RS08250, EGYY_RS08180

Subsystem: Fatty Acid Degradation